A KEGG organism pathway
Organism: Arthrobacter sp. NyZ413 (Prokaryotes > Bacteria > Actinomycetota > Arthrobacter)
Derived from the reference map by orthology, which does not show that the pathway is active here.

## Genes
ABCW42_05095: exo-alpha-sialidase [K01186; EC 3.2.1.18]
ABCW42_17940: sialidase family protein [K01186; EC 3.2.1.18]
ABCW42_04610: glycoside hydrolase family 38 C-terminal domain-containing protein [K01191; EC 3.2.1.24]

Name of this pathway: Other glycan degradation - Arthrobacter sp. NyZ413
KEGG pathway artn00511
Class: Metabolism > Glycan biosynthesis and metabolism
